output_orthofinder_from_UTI89 (PaulineGHG/aucomana): 1,3-propanediol biosynthesis (engineered)
Organism: an organism or community that the file does not name
5 reactions and 13 genes.

reaction | equation | compartment | EC | gene rule | PMID
putative NAGC-like transcriptional regulator | D-glucopyranose + ATP → D-glucopyranose 6-phosphate + ADP + H+ | cytosol | - | (SF1123) or (SF1202) or (SF2454) or (SF3258) or (SF1203) or (SF0617) or (SF1615) | -
glucose-6-phosphate isomerase | D-glucopyranose 6-phosphate ⇌ β-D-fructofuranose 6-phosphate | cytosol | - | SF4180 | -
6-phosphofructokinase II | ATP + β-D-fructofuranose 6-phosphate → H+ + ADP + β-D-fructose 1,6-bisphosphate | cytosol | - | (SF1507) or (SF3994) | -
hypothetical protein | β-D-fructose 1,6-bisphosphate ⇌ glycerone phosphate + D-glyceraldehyde 3-phosphate | cytosol | - | (SF2910) or (SF2159) | -
glycerol-3-phosphate dehydrogenase (NAD+) | glycerone phosphate + NADH + H+ → sn-glycerol 3-phosphate + NAD+ | cytosol | - | SF3647 | -